EMBL GEMs Ralstonia pickettii 12J: Methylglyoxal Metabolism
Organism: Ralstonia pickettii 12J
4 reactions and 9 genes.
The model file names no subsystems; reactions are grouped by the subsystem or pathway that their identifiers have in BiGG, VMH, KEGG or MetaCyc, so a group may be only a fragment of its pathway.

1. Methylglyoxal synthase (MGSA), EC 4.2.3.3
   Dihydroxyacetone phosphate -> Methylglyoxal + Phosphate  (cytosol)
   Genes: WP_004631008.1 (can also be spontaneous)

2. Aldose reductase (methylglyoxal) (ALR2), EC 1.1.1.-
   H+ + Methylglyoxal + NADPH -> Acetol + NADP+  (cytosol)
   Genes: WP_009241290.1 or WP_012430496.1 or WP_012435940.1

3. Lactoylglutathione lyase (LGTHL), EC 4.4.1.5
   Reduced glutathione + Methylglyoxal -> (R)-S-Lactoylglutathione  (cytosol)
   Genes: WP_004631256.1 or WP_004635533.1

4. Hydroxyacylglutathione hydrolase (GLYOX), EC 3.1.2.6
   H2O + (R)-S-Lactoylglutathione -> Reduced glutathione + H+ + D-Lactate  (cytosol)
   Genes: WP_009241231.1 or WP_012435946.1 or WP_012435956.1